Selenocompound metabolism in Ruminococcaceae bacterium D5 (metagenomic species pangenome msp_1444)
Subsystem of Gut microbiome atlas model msp_1444, a genome-scale metabolic model of Ruminococcaceae bacterium D5 (metagenomic species pangenome msp_1444). It holds 3 reactions.
The model file names no subsystems; reactions are grouped by the subsystem or pathway that their identifiers have in BiGG, VMH, KEGG or MetaCyc, so a group may be only a fragment of its pathway.

1. Selenomethionine methanethiol-lyase (deaminating), EC 4.4.1.11
   H2O + Selenomethionine ⇌ NH3 + 2-Oxobutyrate + Methaneselenol  (cytosol)

2. Selenocystathionine L-homocysteine-lyase (deaminating), EC 4.4.1.8
   H2O + Selenocystathionine → NH3 + Pyruvate + Selenohomocysteine  (cytosol)

3. Hydrogen selenide:NADP+ oxidoreductase, EC 1.8.1.-
   3 NADPH + 3 H+ + Selenite → 3 H2O + 3 NADP + Selenide  (cytosol)